Pathway: Nitrogen cycle - Clostridium saccharobutylicum
KEGG pathway csb01310
Organism: Clostridium saccharobutylicum (Prokaryotes > Bacteria > Clostridia > Clostridium)
Projected from a reference pathway through KEGG orthologs, so not all of it need apply to this organism.
Class: Pathway map

## Reactions
  Nitrite => Ammonia. Ammonia + 2 H2O + 6 Oxidized ferredoxin <=> Nitrite + 6 Reduced ferredoxin + 6 H+ (R00790, EC 1.7.7.1). Catalysed by ferredoxin-nitrite reductase: nirA1 (CLSA_c10870), nirA2 (CLSA_c23430).
